Fluorobenzoate degradation - Serratia plymuthica S13
KEGG pathway sry00364
Organism: Serratia plymuthica S13 (Prokaryotes > Bacteria > Enterobacteria > Serratia)
Projected from a reference pathway through KEGG orthologs, so not all of it need apply to this organism.
Class: Metabolism > Xenobiotics biodegradation and metabolism

[Reactions]
  Bromoxynil => 3,5-Dibromo-4-hydroxybenzamide. Bromoxynil + H2O <=> 3,5-Dibromo-4-hydroxybenzamide (R07780, EC 4.2.1.84). Catalysed by nitrile hydratase subunit alpha: M621_16750; nitrile hydratase subunit beta: M621_16745.
  5-Fluoromuconolactone => 2-Maleylacetate. 5-Fluoromuconolactone + H2O <=> 2-Maleylacetate + Hydrofluoric acid (R08120, EC 3.1.1.45). Catalysed by carboxymethylenebutenolidase: M621_00995.
  4-Fluoromuconolactone => 2-Maleylacetate. 4-Fluoromuconolactone + H2O <=> 2-Maleylacetate + Hydrofluoric acid (R08121, EC 3.1.1.45). Catalysed by carboxymethylenebutenolidase: M621_00995.
